Microbial metabolism in diverse environments - Streptomyces nojiriensis (part 1 of 2)
KEGG pathway snf01120
Organism: Streptomyces nojiriensis (Prokaryotes > Bacteria > Actinomycetota > Streptomyces)
Projected from a reference pathway through KEGG orthologs, so not all of it need apply to this organism.
Only part of this genome's gene assignments is listed here.
Class: Pathway map

[Pentose phosphate pathway (Pentose phosphate cycle) (module M00004, complete in this genome)]
1) beta-D-Glucose 6-phosphate <=> D-Glucono-1,5-lactone 6-phosphate. beta-D-Glucose 6-phosphate + NADP+ <=> D-Glucono-1,5-lactone 6-phosphate + NADPH + H+ (R02736, EC 1.1.1.363, 1.1.1.49). Catalysed by glucose-6-phosphate 1-dehydrogenase: zwf2 (JYK04_02577), zwf (JYK04_08059). Alternatively: beta-D-Glucose 6-phosphate + NAD+ <=> D-Glucono-1,5-lactone 6-phosphate + NADH + H+ (R10907, EC 1.1.1.363). Catalysed by glucose-6-phosphate 1-dehydrogenase: zwf2, zwf.
2) D-Glucono-1,5-lactone 6-phosphate <=> 6-Phospho-D-gluconate. D-Glucono-1,5-lactone 6-phosphate + H2O <=> 6-Phospho-D-gluconate (R02035, EC 3.1.1.31). Catalysed by 6-phosphogluconolactonase: pgl_2 (JYK04_02579).
3) 6-Phospho-D-gluconate <=> D-Ribulose 5-phosphate. 6-Phospho-D-gluconate + NADP+ <=> D-Ribulose 5-phosphate + CO2 + NADPH + H+ (R01528, EC 1.1.1.44). Catalysed by 6-phosphogluconate dehydrogenase: JYK04_04396, gndA (JYK04_07137). Alternatively: 6-Phospho-D-gluconate + NAD+ <=> D-Ribulose 5-phosphate + CO2 + NADH + H+ (R10221, EC 1.1.1.343). Catalysed by 6-phosphogluconate dehydrogenase: JYK04_04396, gndA.
4) D-Ribulose 5-phosphate <=> D-Xylulose 5-phosphate (R01529, EC 5.1.3.1). Catalysed by ribulose-phosphate 3-epimerase: rpe (JYK04_02128).
5) From the product of step 3: D-Ribulose 5-phosphate <=> D-Ribose 5-phosphate. D-Ribose 5-phosphate <=> D-Ribulose 5-phosphate (R01056, EC 5.3.1.6). Catalysed by ribose 5-phosphate isomerase B: rpiB_1 (JYK04_03263), rpiB_2 (JYK04_08187).
6) D-Ribose 5-phosphate + D-Xylulose 5-phosphate <=> Sedoheptulose 7-phosphate + D-Glyceraldehyde 3-phosphate. Sedoheptulose 7-phosphate + D-Glyceraldehyde 3-phosphate <=> D-Ribose 5-phosphate + D-Xylulose 5-phosphate (R01641, EC 2.2.1.1). Catalysed by transketolase: tkt (JYK04_02575).
7) Sedoheptulose 7-phosphate + D-Glyceraldehyde 3-phosphate <=> D-Erythrose 4-phosphate + D-Fructose 6-phosphate (R08575, EC 2.2.1.2). Catalysed by transaldolase: tal_1 (JYK04_02576).
8) D-Erythrose 4-phosphate + D-Xylulose 5-phosphate <=> D-Fructose 6-phosphate + D-Glyceraldehyde 3-phosphate. D-Fructose 6-phosphate + D-Glyceraldehyde 3-phosphate <=> D-Erythrose 4-phosphate + D-Xylulose 5-phosphate (R01067, EC 2.2.1.1). Catalysed by transketolase: tkt.
9) D-Fructose 6-phosphate <=> alpha-D-Glucose 6-phosphate. alpha-D-Glucose 6-phosphate <=> D-Fructose 6-phosphate (R13199, EC 5.3.1.9). Catalysed by glucose-6-phosphate isomerase: pgi (JYK04_02580).
10) alpha-D-Glucose 6-phosphate <=> beta-D-Glucose 6-phosphate (R02739, EC 5.3.1.9). Catalysed by glucose-6-phosphate isomerase: pgi.

[Assimilatory sulfate reduction, sulfate => H2S (module M00176, complete in this genome)]
1) Sulfate <=> Adenylyl sulfate. ATP + Sulfate <=> Diphosphate + Adenylyl sulfate (R00529, EC 2.7.7.4). Catalysed by sulfate adenylyltransferase subunit 1: cysNC (JYK04_06501); sulfate adenylyltransferase subunit 2: cysD (JYK04_06502).
2) Adenylyl sulfate <=> 3'-Phosphoadenylyl sulfate. ATP + Adenylyl sulfate <=> ADP + 3'-Phosphoadenylyl sulfate (R00509, EC 2.7.1.25). Catalysed by adenylylsulfate kinase: cysC (JYK04_06503).
3) 3'-Phosphoadenylyl sulfate <=> Sulfite. Thioredoxin + 3'-Phosphoadenylyl sulfate <=> Thioredoxin disulfide + Sulfite + Adenosine 3',5'-bisphosphate (R02021, EC 1.8.4.8). Catalysed by phosphoadenosine phosphosulfate reductase: cysH (JYK04_06504).
4) Sulfite <=> Hydrogen sulfide. Hydrogen sulfide + 3 NADP+ + 3 H2O <=> Sulfite + 3 NADPH + 3 H+ (R00858, EC 1.8.1.2). Catalysed by sulfite reductase (NADPH) flavoprotein alpha-component: narB (JYK04_07592). Alternatively: Hydrogen sulfide + 6 Oxidized ferredoxin + 3 H2O <=> Sulfite + 6 Reduced ferredoxin + 6 H+ (R00859, EC 1.8.7.1). Catalysed by sulfite reductase (ferredoxin): sir (JYK04_06506).

[Phosphate acetyltransferase-acetate kinase pathway, acetyl-CoA => acetate (module M00579, complete in this genome)]
1) Acetyl-CoA <=> Acetyl phosphate. Acetyl-CoA + Orthophosphate <=> CoA + Acetyl phosphate (R00230, EC 2.3.1.8). Catalysed by phosphate acetyltransferase: pta (JYK04_05807).
2) Acetyl phosphate <=> Acetate. ATP + Acetate <=> ADP + Acetyl phosphate (R00315, EC 2.7.2.1). Catalysed by acetate kinase: ackA (JYK04_05806).

[CAM (Crassulacean acid metabolism), dark (module M00168, complete in this genome)]
1) Phosphoenolpyruvate + CO2 <=> Oxaloacetate. Orthophosphate + Oxaloacetate <=> H2O + Phosphoenolpyruvate + CO2 (R00345, EC 4.1.1.31). Catalysed by phosphoenolpyruvate carboxylase: ppc (JYK04_03698).
2) Oxaloacetate <=> (S)-Malate. (S)-Malate + NAD+ <=> Oxaloacetate + NADH + H+ (R00342, EC 1.1.1.37). Catalysed by malate dehydrogenase: mdh (JYK04_05215).

[Reductive citrate cycle (Arnon-Buchanan cycle) (module M00173, partly present)]
1) Acetyl-CoA <=> Pyruvate. 2 Reduced ferredoxin + Acetyl-CoA + CO2 + 2 H+ <=> 2 Oxidized ferredoxin + Pyruvate + CoA (R01196, EC 1.2.7.11). Catalysed by 2-oxoglutarate/2-oxoacid ferredoxin oxidoreductase subunit alpha: korA (JYK04_05036); 2-oxoglutarate/2-oxoacid ferredoxin oxidoreductase subunit beta: korB (JYK04_05035).
2) Pyruvate <=> Phosphoenolpyruvate. ATP + Pyruvate + Orthophosphate <=> AMP + Phosphoenolpyruvate + Diphosphate (R00206, EC 2.7.9.1). Catalysed by pyruvate, orthophosphate dikinase: ppdK (JYK04_03155).
3) Phosphoenolpyruvate <=> Oxaloacetate. Reaction R00345 (ppc), as in step 1 of module M00168.
4) Oxaloacetate <=> (S)-Malate. Reaction R00342 (mdh), as in step 2 of module M00168.
5) (S)-Malate <=> Fumarate. (S)-Malate <=> Fumarate + H2O (R01082, EC 4.2.1.2). Catalysed by fumarate hydratase, class I: fumB (JYK04_05418); fumarate hydratase, class II: fumC (JYK04_05411).
6) Fumarate <=> Succinate. Quinone + Succinate <=> Hydroquinone + Fumarate (R02164, EC 1.3.5.1). Catalysed by succinate dehydrogenase flavoprotein subunit: sdhA_1 (JYK04_05244), sdhA_2 (JYK04_05462), frdA (JYK04_07170); succinate dehydrogenase iron-sulfur subunit: sdhB (JYK04_05243), frdB_1 (JYK04_05461), frdB_2 (JYK04_07171); succinate dehydrogenase cytochrome b subunit: sdhC (JYK04_05246), JYK04_07169.
7) Succinate <=> Succinyl-CoA. ATP + Succinate + CoA <=> ADP + Orthophosphate + Succinyl-CoA (R00405, EC 6.2.1.5). Catalysed by succinyl-CoA synthetase alpha subunit: sucD (JYK04_05204); succinyl-CoA synthetase beta subunit: sucC (JYK04_05203).
8) Succinyl-CoA <=> 2-Oxoglutarate. 2 Reduced ferredoxin + Succinyl-CoA + CO2 + 2 H+ <=> 2 Oxidized ferredoxin + 2-Oxoglutarate + CoA (R01197, EC 1.2.7.11, 1.2.7.3). Catalysed by 2-oxoglutarate/2-oxoacid ferredoxin oxidoreductase subunit alpha: korA; 2-oxoglutarate/2-oxoacid ferredoxin oxidoreductase subunit beta: korB.
9) 2-Oxoglutarate <=> Isocitrate. Isocitrate + NADP+ <=> 2-Oxoglutarate + CO2 + NADPH + H+ (R00267, EC 1.1.1.42). Catalysed by isocitrate dehydrogenase: icd (JYK04_06925).
10) Isocitrate <=> cis-Aconitate. Isocitrate <=> cis-Aconitate + H2O (R01900, EC 4.2.1.3). Catalysed by aconitate hydratase A / 2-methylisocitrate dehydratase: acnA (JYK04_06401).
11) cis-Aconitate <=> Citrate. Citrate <=> cis-Aconitate + H2O (R01325, EC 4.2.1.3). Catalysed by aconitate hydratase A / 2-methylisocitrate dehydratase: acnA.
12) Citrate <=> (3S)-Citryl-CoA. Reaction R01322.
13) (3S)-Citryl-CoA <=> Oxaloacetate + Acetyl-CoA. Reaction R00354.

[Reductive pentose phosphate cycle (Calvin cycle) (module M00165, partly present)]
1) CO2 + D-Ribulose 1,5-bisphosphate <=> 3-Phospho-D-glycerate. Reaction R00024.
2) 3-Phospho-D-glycerate <=> 3-Phospho-D-glyceroyl phosphate. ATP + 3-Phospho-D-glycerate <=> ADP + 3-Phospho-D-glyceroyl phosphate (R01512, EC 2.7.2.3). Catalysed by phosphoglycerate kinase: pgk (JYK04_02584).
3) 3-Phospho-D-glyceroyl phosphate <=> D-Glyceraldehyde 3-phosphate. D-Glyceraldehyde 3-phosphate + Orthophosphate + NAD+ <=> 3-Phospho-D-glyceroyl phosphate + NADH + H+ (R01061, EC 1.2.1.12). Catalysed by glyceraldehyde 3-phosphate dehydrogenase (phosphorylating): gap2_1 (JYK04_00542), gap2_2 (JYK04_02585), gap2_3 (JYK04_06914).
4) D-Glyceraldehyde 3-phosphate <=> Glycerone phosphate (R01015, EC 5.3.1.1). Catalysed by triosephosphate isomerase (TIM): tpiA (JYK04_02583).
5) D-Glyceraldehyde 3-phosphate + Glycerone phosphate <=> D-Fructose 1,6-bisphosphate. D-Fructose 1,6-bisphosphate <=> Glycerone phosphate + D-Glyceraldehyde 3-phosphate (R01068, EC 4.1.2.13). Catalysed by fructose-bisphosphate aldolase, class II: fba_1 (JYK04_01376), fba_2 (JYK04_04672).
6) D-Fructose 1,6-bisphosphate <=> D-Fructose 6-phosphate. D-Fructose 1,6-bisphosphate + H2O <=> D-Fructose 6-phosphate + Orthophosphate (R00762, EC 3.1.3.11). Catalysed by fructose-1,6-bisphosphatase II: glpX (JYK04_05422).
7) D-Fructose 6-phosphate + D-Glyceraldehyde 3-phosphate <=> D-Erythrose 4-phosphate + D-Xylulose 5-phosphate. Reaction R01067 (tkt), as in step 8 of module M00004.
8) D-Erythrose 4-phosphate + Glycerone phosphate <=> Sedoheptulose 1,7-bisphosphate. Sedoheptulose 1,7-bisphosphate <=> Glycerone phosphate + D-Erythrose 4-phosphate (R01829, EC 4.1.2.13). Catalysed by fructose-bisphosphate aldolase, class II: fba_1, fba_2.
9) From the product of step 7: D-Erythrose 4-phosphate + D-Fructose 6-phosphate <=> Sedoheptulose 7-phosphate + D-Glyceraldehyde 3-phosphate. Reaction R08575 (tal_1), as in step 7 of module M00004.
10) From the product of step 8: Sedoheptulose 1,7-bisphosphate <=> Sedoheptulose 7-phosphate. Reaction R01845.
11) Sedoheptulose 7-phosphate + D-Glyceraldehyde 3-phosphate <=> D-Ribose 5-phosphate + D-Xylulose 5-phosphate. Reaction R01641 (tkt), as in step 6 of module M00004.
12) D-Ribose 5-phosphate <=> D-Ribulose 5-phosphate. Reaction R01056 (rpiB_1, rpiB_2), as in step 5 of module M00004.
13) From the product of step 11: D-Xylulose 5-phosphate <=> D-Ribulose 5-phosphate. Reaction R01529 (rpe), as in step 4 of module M00004.
14) D-Ribulose 5-phosphate <=> D-Ribulose 1,5-bisphosphate. Reaction R01523.

[Lysine degradation, bacteria, L-lysine => glutarate => succinate/acetyl-CoA (module M00957, partly present)]
1) L-Lysine <=> 5-Aminopentanamide. L-Lysine + Oxygen <=> 5-Aminopentanamide + CO2 + H2O (R00449, EC 1.13.12.2). Catalysed by lysine 2-monooxygenase: iaaM_1 (JYK04_02077), iaaM_2 (JYK04_07278).
2) 5-Aminopentanamide <=> 5-Aminopentanoate. 5-Aminopentanamide + H2O <=> 5-Aminopentanoate + Ammonia (R02273, EC 3.5.1.30). Catalysed by 5-aminopentanamidase: ramA (JYK04_02078).
3) 5-Aminopentanoate <=> 5-Oxopentanoate. 5-Aminopentanoate + 2-Oxoglutarate <=> 5-Oxopentanoate + L-Glutamate (R02274, EC 2.6.1.48). Catalysed by 4-aminobutyrate aminotransferase / (S)-3-amino-2-methylpropionate transaminase / 5-aminovalerate transaminase: gabT (JYK04_06098).
4) 5-Oxopentanoate <=> Glutarate. 5-Oxopentanoate + NAD+ + H2O <=> Glutarate + NADH + H+ (R02401, EC 1.2.1.20). Catalysed by succinate-semialdehyde dehydrogenase / glutarate-semialdehyde dehydrogenase: gabD2 (JYK04_05178).
5) Glutarate + 2-Oxoglutarate <=> (S)-2-Hydroxyglutarate + Succinate. Reaction R12216.
6) (S)-2-Hydroxyglutarate <=> 2-Oxoglutarate. (S)-2-Hydroxyglutarate + Quinone <=> 2-Oxoglutarate + Hydroquinone (R12217, EC 1.1.5.13). Catalysed by (S)-2-hydroxyglutarate dehydrogenase: lhgO (JYK04_04180).
7) From the product of step 4: Glutarate <=> Glutaryl-CoA. Reaction R13035.
8) Glutaryl-CoA <=> Crotonoyl-CoA. Glutaryl-CoA + Electron-transferring flavoprotein <=> Crotonoyl-CoA + Reduced electron-transferring flavoprotein + CO2 (R02488, EC 1.3.8.6). Catalysed by glutaryl-CoA dehydrogenase: mmgC_2 (JYK04_02410).
9) Crotonoyl-CoA <=> (S)-3-Hydroxybutanoyl-CoA. (S)-3-Hydroxybutanoyl-CoA <=> Crotonoyl-CoA + H2O (R03026, EC 4.2.1.17). Catalysed by enoyl-CoA hydratase: echA8_3 (JYK04_05843), echA8_5 (JYK04_07653); 3-hydroxyacyl-CoA dehydrogenase / enoyl-CoA hydratase / 3-hydroxybutyryl-CoA epimerase: fadJ_2 (JYK04_06853).
10) (S)-3-Hydroxybutanoyl-CoA <=> Acetoacetyl-CoA. (S)-3-Hydroxybutanoyl-CoA + NAD+ <=> Acetoacetyl-CoA + NADH + H+ (R01975, EC 1.1.1.35). Catalysed by 3-hydroxyacyl-CoA dehydrogenase / enoyl-CoA hydratase / 3-hydroxybutyryl-CoA epimerase: fadJ_2.
11) Acetoacetyl-CoA <=> Acetyl-CoA. 2 Acetyl-CoA <=> CoA + Acetoacetyl-CoA (R00238, EC 2.3.1.16, 2.3.1.9). Catalysed by acetyl-CoA C-acetyltransferase: JYK04_01252, fadA5_1 (JYK04_02675), fadA5_2 (JYK04_03038), thlA (JYK04_03652), JYK04_05777, fadA (JYK04_06852); acetyl-CoA acyltransferase: fadA5_1 (JYK04_02675), fadA5_2 (JYK04_03038), pcaF (JYK04_02999), paaJ_2 (JYK04_06417).

[Phenylacetate degradation, phenylaxetate => acetyl-CoA/succinyl-CoA (module M00878, partly present)]
1) Phenylacetic acid <=> Phenylacetyl-CoA. ATP + Phenylacetic acid + CoA <=> AMP + Diphosphate + Phenylacetyl-CoA (R02539, EC 6.2.1.30). Catalysed by phenylacetate-CoA ligase: paaK_2 (JYK04_01260).
2) Phenylacetyl-CoA <=> 2-(1,2-Epoxy-1,2-dihydrophenyl)acetyl-CoA. Phenylacetyl-CoA + Oxygen + NADPH + H+ <=> 2-(1,2-Epoxy-1,2-dihydrophenyl)acetyl-CoA + H2O + NADP+ (R09838, EC 1.14.13.149). Catalysed by ring-1,2-phenylacetyl-CoA epoxidase subunit PaaA: paaA (JYK04_04470); ring-1,2-phenylacetyl-CoA epoxidase subunit PaaB: paaB (JYK04_04469); ring-1,2-phenylacetyl-CoA epoxidase subunit PaaC: paaC (JYK04_04468); ring-1,2-phenylacetyl-CoA epoxidase subunit PaaD: paaD (JYK04_04467); ring-1,2-phenylacetyl-CoA epoxidase subunit PaaE: paaE (JYK04_04466).
3) 2-(1,2-Epoxy-1,2-dihydrophenyl)acetyl-CoA <=> 2-Oxepin-2(3H)-ylideneacetyl-CoA (R09837, EC 5.3.3.18). Catalysed by 2-(1,2-epoxy-1,2-dihydrophenyl)acetyl-CoA isomerase: JYK04_03898, paaG (JYK04_05497).
4) 2-Oxepin-2(3H)-ylideneacetyl-CoA <=> 3-Oxo-5,6-dehydrosuberyl-CoA semialdehyde. Reaction R09836.
5) 3-Oxo-5,6-dehydrosuberyl-CoA semialdehyde <=> 3-Oxo-5,6-dehydrosuberyl-CoA. Reaction R09820.
6) 3-Oxo-5,6-dehydrosuberyl-CoA <=> 5-Carboxy-2-pentenoyl-CoA. 3-Oxo-5,6-dehydrosuberyl-CoA + CoA <=> 5-Carboxy-2-pentenoyl-CoA + Acetyl-CoA (R09839, EC 2.3.1.223). Catalysed by 2-(1,2-epoxy-1,2-dihydrophenyl)acetyl-CoA isomerase: JYK04_03898, paaG.
7) 5-Carboxy-2-pentenoyl-CoA <=> (3S)-3-Hydroxyadipyl-CoA. 5-Carboxy-2-pentenoyl-CoA + H2O <=> (3S)-3-Hydroxyadipyl-CoA (R06942, EC 4.2.1.17). Catalysed by enoyl-CoA hydratase: echA8_3, echA8_5; 3-hydroxyacyl-CoA dehydrogenase / enoyl-CoA hydratase / 3-hydroxybutyryl-CoA epimerase: fadJ_2.
8) (3S)-3-Hydroxyadipyl-CoA <=> 3-Oxoadipyl-CoA. (3S)-3-Hydroxyadipyl-CoA + NAD+ <=> 3-Oxoadipyl-CoA + NADH + H+ (R06941, EC 1.1.1.157, 1.1.1.35). Catalysed by 3-hydroxybutyryl-CoA dehydrogenase: fadB2_1 (JYK04_02250), paaH (JYK04_04477), JYK04_05762, hbd (JYK04_06752), fadB2_2 (JYK04_07661), fadB2_3 (JYK04_08035); 3-hydroxyacyl-CoA dehydrogenase / enoyl-CoA hydratase / 3-hydroxybutyryl-CoA epimerase: fadJ_2.
9) 3-Oxoadipyl-CoA <=> Succinyl-CoA. Succinyl-CoA + Acetyl-CoA <=> CoA + 3-Oxoadipyl-CoA (R00829, EC 2.3.1.16). Catalysed by acetyl-CoA acyltransferase: fadA5_1, fadA5_2, pcaF, paaJ_2.

[F420 biosynthesis, archaea (module M00378, partly present)]
1) 5-Amino-6-(1-D-ribitylamino)uracil <=> 5-Amino-5-(4-hydroxybenzyl)-6-(D-ribitylimino)-5,6-dihydrouracil. 5-Amino-6-(1-D-ribitylamino)uracil + L-Tyrosine + S-Adenosyl-L-methionine <=> 5-Amino-5-(4-hydroxybenzyl)-6-(D-ribitylimino)-5,6-dihydrouracil + Iminoglycine + L-Methionine + 5'-Deoxyadenosine (R12161, EC 2.5.1.147). Catalysed by FO synthase: fbiC (JYK04_03838).
2) 5-Amino-5-(4-hydroxybenzyl)-6-(D-ribitylimino)-5,6-dihydrouracil <=> 7,8-Didemethyl-8-hydroxy-5-deazariboflavin. 5-Amino-5-(4-hydroxybenzyl)-6-(D-ribitylimino)-5,6-dihydrouracil + S-Adenosyl-L-methionine <=> 7,8-Didemethyl-8-hydroxy-5-deazariboflavin + Ammonia + L-Methionine + 5'-Deoxyadenosine (R12162, EC 4.3.1.32). Catalysed by FO synthase: fbiC.
3) New starting compound: (2S)-2-Phospholactate <=> (2S)-Lactyl-2-diphospho-5'-guanosine. (2S)-2-Phospholactate + GTP <=> (2S)-Lactyl-2-diphospho-5'-guanosine + Diphosphate (R09397, EC 2.7.7.68). Catalysed by 2-phospho-L-lactate/phosphoenolpyruvate guanylyltransferase: cofC_3 (JYK04_05960).
4) (2S)-Lactyl-2-diphospho-5'-guanosine + 7,8-Didemethyl-8-hydroxy-5-deazariboflavin <=> Coenzyme F420-0. 7,8-Didemethyl-8-hydroxy-5-deazariboflavin + (2S)-Lactyl-2-diphospho-5'-guanosine <=> Coenzyme F420-0 + GMP (R09398, EC 2.7.8.28). Catalysed by LPPG:FO 2-phospho-L-lactate transferase: cofD (JYK04_03613).
5) Coenzyme F420-0 <=> Coenzyme F420-1. Coenzyme F420-0 + GTP + L-Glutamate <=> Coenzyme F420-1 + GDP + Orthophosphate (R09399, EC 6.3.2.31). Catalysed by dehydro coenzyme F420 reductase / coenzyme F420-0:L-glutamate ligase / coenzyme F420-1:gamma-L-glutamate ligase: fbiB_1 (JYK04_03614).
6) Coenzyme F420-1 <=> Coenzyme F420. Coenzyme F420-1 + GTP + L-Glutamate <=> Coenzyme F420 + GDP + Orthophosphate (R09400, EC 6.3.2.34). Catalysed by dehydro coenzyme F420 reductase / coenzyme F420-0:L-glutamate ligase / coenzyme F420-1:gamma-L-glutamate ligase: fbiB_1.

[Semi-phosphorylative Entner-Doudoroff pathway, gluconate => glycerate-3P (module M00308, partly present)]
1) D-Gluconic acid <=> 2-Dehydro-3-deoxy-D-gluconate. Reaction R01538.
2) 2-Dehydro-3-deoxy-D-gluconate <=> 2-Dehydro-3-deoxy-6-phospho-D-gluconate. ATP + 2-Dehydro-3-deoxy-D-gluconate <=> ADP + 2-Dehydro-3-deoxy-6-phospho-D-gluconate (R01541, EC 2.7.1.45). Catalysed by 2-dehydro-3-deoxygluconokinase: kdgK_3 (JYK04_07770).
3) 2-Dehydro-3-deoxy-6-phospho-D-gluconate <=> D-Glyceraldehyde 3-phosphate + Pyruvate (R05605, EC 4.1.2.14). Catalysed by 2-dehydro-3-deoxyphosphogluconate aldolase / (4S)-4-hydroxy-2-oxoglutarate aldolase: kdgA (JYK04_07769).
4) D-Glyceraldehyde 3-phosphate <=> 3-Phospho-D-glyceroyl phosphate. Reaction R01061 (gap2_1, gap2_2, gap2_3), as in step 3 of module M00165.
5) 3-Phospho-D-glyceroyl phosphate <=> 3-Phospho-D-glycerate. Reaction R01512 (pgk), as in step 2 of module M00165.

[Ectoine biosynthesis, aspartate => ectoine (module M00033, partly present)]
1) L-Aspartate <=> 4-Phospho-L-aspartate. ATP + L-Aspartate <=> ADP + 4-Phospho-L-aspartate (R00480, EC 2.7.2.4). Catalysed by aspartate kinase: ask (JYK04_04707).
2) 4-Phospho-L-aspartate <=> L-Aspartate 4-semialdehyde. L-Aspartate 4-semialdehyde + Orthophosphate + NADP+ <=> 4-Phospho-L-aspartate + NADPH + H+ (R02291, EC 1.2.1.11). Catalysed by aspartate-semialdehyde dehydrogenase: asd_1 (JYK04_03278), asd_2 (JYK04_04708), asd_3 (JYK04_04772).
3) L-Aspartate 4-semialdehyde <=> L-2,4-Diaminobutanoate. L-Glutamate + L-Aspartate 4-semialdehyde <=> 2-Oxoglutarate + L-2,4-Diaminobutanoate (R06977, EC 2.6.1.76). Catalysed by diaminobutyrate-2-oxoglutarate transaminase: dat_2 (JYK04_06202).
4) L-2,4-Diaminobutanoate <=> N(gamma)-Acetyldiaminobutyrate. Reaction R06978.
5) N(gamma)-Acetyldiaminobutyrate <=> Ectoine. Reaction R06979.

[Assimilatory nitrate reduction, nitrate => ammonia (module M00531, partly present)]
1) Nitrate <=> Nitrite. Nitrite + Acceptor + H2O <=> Nitrate + Reduced acceptor (R00798, EC 1.7.99.-). Catalysed by assimilatory nitrate reductase electron transfer subunit: nasD_1 (JYK04_03149); assimilatory nitrate reductase catalytic subunit: nasC (JYK04_03135).
2) Nitrite <=> Ammonia. Ammonia + 3 NAD+ + 2 H2O <=> Nitrite + 3 NADH + 3 H+ (R00787, EC 1.7.1.15). Catalysed by nitrite reductase (NADH) large subunit: nasD_2 (JYK04_03150); nitrite reductase (NADH) small subunit: nirD (JYK04_03151).

[Further reactions]
- Acetyl-CoA <=> Malonyl-CoA. ATP + Acetyl-CoA + HCO3- <=> ADP + Orthophosphate + Malonyl-CoA (R00742, EC 6.4.1.2). Catalysed by acetyl-CoA/propionyl-CoA/long-chain acyl-CoA carboxylase, biotin carboxylase, biotin carboxyl carrier protein: accC (JYK04_05302).
- 3-Hydroxypropionyl-CoA <=> Propenoyl-CoA. 3-Hydroxypropionyl-CoA <=> Propenoyl-CoA + H2O (R03045, EC 4.2.1.17). Catalysed by enoyl-CoA hydratase: echA8_3, echA8_5; 3-hydroxyacyl-CoA dehydrogenase / enoyl-CoA hydratase / 3-hydroxybutyryl-CoA epimerase: fadJ_2.
- Propanoyl-CoA <=> (S)-Methylmalonyl-CoA. ATP + Propanoyl-CoA + HCO3- <=> ADP + Orthophosphate + (S)-Methylmalonyl-CoA (R01859, EC 6.4.1.3). Catalysed by acetyl-CoA/propionyl-CoA/long-chain acyl-CoA carboxylase, biotin carboxylase, biotin carboxyl carrier protein: accC; propionyl-CoA/long-chain acyl-CoA carboxylase carboxyl transferase subunit: accD5 (JYK04_05308).
- (S)-Methylmalonyl-CoA <=> (R)-Methylmalonyl-CoA. (R)-Methylmalonyl-CoA <=> (S)-Methylmalonyl-CoA (R02765, EC 5.1.99.1). Catalysed by methylmalonyl-CoA/ethylmalonyl-CoA epimerase: JYK04_05776.
- (R)-Methylmalonyl-CoA <=> Succinyl-CoA (R00833, EC 5.4.99.2). Catalysed by methylmalonyl-CoA mutase: mutB_1 (JYK04_06320), mutA (JYK04_06321); methylmalonyl-CoA mutase, N-terminal domain: scpA_3 (JYK04_05251).
- (2S)-Ethylmalonyl-CoA <=> (2R)-Ethylmalonyl-CoA (R09979, EC 5.1.99.1). Catalysed by methylmalonyl-CoA/ethylmalonyl-CoA epimerase: JYK04_05776.
- (2R)-Ethylmalonyl-CoA <=> (2S)-Methylsuccinyl-CoA (R09292, EC 5.4.99.63). Catalysed by ethylmalonyl-CoA mutase: mutB_2 (JYK04_06749).
- Oxaloacetate + Acetyl-CoA <=> Citrate. Citrate + CoA <=> Acetyl-CoA + H2O + Oxaloacetate (R00351, EC 2.3.3.1). Catalysed by citrate synthase: gltA2 (JYK04_03366), citA_1 (JYK04_03934), citZ (JYK04_06241), citA_2 (JYK04_06242).
- Isocitrate <=> Oxalosuccinate. Isocitrate + NADP+ <=> Oxalosuccinate + NADPH + H+ (R01899, EC 1.1.1.42). Catalysed by isocitrate dehydrogenase: icd.
- Oxalosuccinate <=> 2-Oxoglutarate. Oxalosuccinate <=> 2-Oxoglutarate + CO2 (R00268, EC 1.1.1.42). Catalysed by isocitrate dehydrogenase: icd.
- 2-Oxoglutarate <=> L-Glutamate. L-Glutamate + NADP+ + H2O <=> 2-Oxoglutarate + Ammonia + NADPH + H+ (R00248, EC 1.4.1.13, 1.4.1.4). Catalysed by glutamate dehydrogenase (NADP+): gdh (JYK04_08063); glutamate synthase (NADPH) large chain: gltB (JYK04_02705); glutamate synthase (NADPH) small chain: gltD_1 (JYK04_00479), gltD_2 (JYK04_02704).
- Glycine <=> L-Serine. 5,10-Methylenetetrahydrofolate + Glycine + H2O <=> Tetrahydrofolate + L-Serine (R00945, EC 2.1.2.1). Catalysed by glycine hydroxymethyltransferase: glyA_1 (JYK04_01534), glyA_2 (JYK04_05225), glyA_3 (JYK04_05745), glyA2 (JYK04_05855).
- D-Glycerate <=> 2-Phospho-D-glycerate. D-Glycerate + ATP <=> 2-Phospho-D-glycerate + ADP (R08572, EC 2.7.1.165). Catalysed by glycerate 2-kinase: garK (JYK04_06735).
- 2-Phospho-D-glycerate <=> Phosphoenolpyruvate. 2-Phospho-D-glycerate <=> Phosphoenolpyruvate + H2O (R00658, EC 4.2.1.11). Catalysed by enolase 1/2/3: eno (JYK04_03666).
- trans-Cinnamate <=> cis-3-(3-Carboxyethenyl)-3,5-cyclohexadiene-1,2-diol. trans-Cinnamate + Oxygen + NADH + H+ <=> cis-3-(3-Carboxyethenyl)-3,5-cyclohexadiene-1,2-diol + NAD+ (R06783, EC 1.14.12.19). Catalysed by 3-phenylpropionate/trans-cinnamate dioxygenase ferredoxin reductase component: cmtAa (JYK04_02790), thcD_1 (JYK04_03141); 3-phenylpropionate/trans-cinnamate dioxygenase ferredoxin component: hcaC (JYK04_02564).
- p-Tolualdehyde <=> Toluate. p-Tolualdehyde + NADP+ + H2O <=> Toluate + NADPH + H+ (R05289, EC 1.2.1.28). Catalysed by benzaldehyde dehydrogenase (NAD): xylC (JYK04_07197).
- 2-Methylbenzaldehyde <=> o-Toluate. 2-Methylbenzaldehyde + NADP+ + H2O <=> o-Toluate + NADPH + H+ (R05663, EC 1.2.1.28). Catalysed by benzaldehyde dehydrogenase (NAD): xylC.
- 3-Methylbenzaldehyde <=> m-Methylbenzoate. 3-Methylbenzaldehyde + NADP+ + H2O <=> m-Methylbenzoate + NADPH + H+ (R05664, EC 1.2.1.28). Catalysed by benzaldehyde dehydrogenase (NAD): xylC.
- Acetate <=> Acetyl-CoA. ATP + Acetate + CoA <=> AMP + Diphosphate + Acetyl-CoA (R00235, EC 6.2.1.1). Catalysed by acetyl-CoA synthetase: acsA_2 (JYK04_04742), acsA_3 (JYK04_06636).
- 10-Formyltetrahydrofolate <=> 5,10-Methenyltetrahydrofolate. 5,10-Methenyltetrahydrofolate + H2O <=> 10-Formyltetrahydrofolate + H+ (R01655, EC 3.5.4.9). Catalysed by methylenetetrahydrofolate dehydrogenase (NADP+) / methenyltetrahydrofolate cyclohydrolase: folD_1 (JYK04_05211), folD_2 (JYK04_06782).
- 5,10-Methenyltetrahydrofolate <=> 5,10-Methylenetetrahydrofolate. 5,10-Methylenetetrahydrofolate + NADP+ <=> 5,10-Methenyltetrahydrofolate + NADPH (R01220, EC 1.5.1.5). Catalysed by methylenetetrahydrofolate dehydrogenase (NADP+) / methenyltetrahydrofolate cyclohydrolase: folD_1, folD_2.
- 5,10-Methylenetetrahydrofolate <=> 5-Methyltetrahydrofolate. 5-Methyltetrahydrofolate + NAD+ <=> 5,10-Methylenetetrahydrofolate + NADH + H+ (R07168, EC 1.5.1.54). Catalysed by methylenetetrahydrofolate reductase (NADH): metF (JYK04_02787).
- L-Lysine <=> Cadaverine. L-Lysine <=> Cadaverine + CO2 (R00462, EC 4.1.1.18). Catalysed by lysine decarboxylase: ddc_3 (JYK04_03395).
- Maleic acid <=> Fumarate (R01087, EC 5.2.1.1). Catalysed by maleate isomerase: maiA (JYK04_01131), JYK04_06043.
- (2R)-O-Phospho-3-sulfolactate <=> (2R)-3-Sulfolactate. (2R)-O-Phospho-3-sulfolactate + H2O <=> (2R)-3-Sulfolactate + Orthophosphate (R05789, EC 3.1.3.71). Catalysed by 2-phosphosulfolactate phosphatase: comB_1 (JYK04_00367), comB_2 (JYK04_00688).
- (2R)-3-Sulfolactate <=> 3-Sulfopyruvate. (2R)-3-Sulfolactate + NAD+ <=> 3-Sulfopyruvate + NADH + H+ (R07136, EC 1.1.1.37). Catalysed by malate dehydrogenase: mdh.
- 5-Carboxymethyl-2-hydroxymuconate <=> 5-Carboxy-2-oxohept-3-enedioate (R04379, EC 5.3.3.10). Catalysed by 5-carboxymethyl-2-hydroxymuconate isomerase: JYK04_04558.
- 3-Oxopropanoate <=> Acetyl-CoA. 3-Oxopropanoate + CoA + NAD+ <=> Acetyl-CoA + CO2 + NADH + H+ (R00705, EC 1.2.1.18, 1.2.1.27). Catalysed by malonate-semialdehyde dehydrogenase (acetylating) / methylmalonate-semialdehyde dehydrogenase: bauC_1 (JYK04_03355), bauC_2 (JYK04_07657).
- 3-Oxopropanoate <=> Acetyl-CoA. 3-Oxopropanoate + CoA + NADP+ <=> Acetyl-CoA + CO2 + NADPH + H+ (R00706, EC 1.2.1.18). Catalysed by malonate-semialdehyde dehydrogenase (acetylating) / methylmalonate-semialdehyde dehydrogenase: bauC_1, bauC_2.
- D-Fructose 6-phosphate <=> D-Fructose 1,6-bisphosphate. ATP + D-Fructose 6-phosphate <=> ADP + D-Fructose 1,6-bisphosphate (R00756, EC 2.7.1.11). Catalysed by ATP-dependent phosphofructokinase / diphosphate-dependent phosphofructokinase: pfkA2_1 (JYK04_01900), pfp (JYK04_02804), pfkA2_2 (JYK04_05808).
- Benzaldehyde <=> Benzoate. Benzaldehyde + NAD+ + H2O <=> Benzoate + NADH + H+ (R01419, EC 1.2.1.28). Catalysed by benzaldehyde dehydrogenase (NAD): xylC.
- (Z)-But-2-ene-1,2,3-tricarboxylate <=> (2S,3R)-3-Hydroxybutane-1,2,3-tricarboxylate. (2S,3R)-3-Hydroxybutane-1,2,3-tricarboxylate <=> (Z)-But-2-ene-1,2,3-tricarboxylate + H2O (R04425, EC 4.2.1.99). Catalysed by aconitate hydratase A / 2-methylisocitrate dehydratase: acnA.
- Acetaldehyde <=> Acetate. Acetaldehyde + NAD+ + H2O <=> Acetate + NADH + H+ (R00710, EC 1.2.1.3). Catalysed by aldehyde dehydrogenase (NAD+): ald_1 (JYK04_01550), ald_2 (JYK04_02367), geoB (JYK04_03030), yfmT (JYK04_04802), aldA (JYK04_05284).
- Acetate <=> Acetyl-CoA. ATP + Acetate + CoA <=> ADP + Acetyl-CoA + Orthophosphate (R00229, EC 6.2.1.13). Catalysed by acetate---CoA ligase (ADP-forming): pat_2 (JYK04_03897).
- Acetaldehyde <=> Acetate. Acetaldehyde + NADP+ + H2O <=> Acetate + NADPH + H+ (R00711, EC 1.2.1.-). Catalysed by aldehyde dehydrogenase: thcA (JYK04_01592).
- Glycolate <=> Glyoxylate. Glycolate + Oxygen <=> Glyoxylate + Hydrogen peroxide (R00475, EC 1.1.3.15). Catalysed by glycolate dehydrogenase FAD-linked subunit: JYK04_03517, JYK04_07099.
- Glycolate <=> Glyoxylate. Glycolate + Acceptor <=> Glyoxylate + Reduced acceptor (R00476, EC 1.1.99.14). Catalysed by glycolate dehydrogenase FAD-linked subunit: JYK04_03517, JYK04_07099.
- Fumarate + Acetoacetate <=> 4-Fumarylacetoacetate. Acetoacetate + Fumarate <=> 4-Fumarylacetoacetate + H2O (R01364, EC 3.7.1.2). Catalysed by fumarylacetoacetase: JYK04_05026.
- (S)-Malate <=> Glyoxylate. (S)-Malate + CoA <=> Acetyl-CoA + H2O + Glyoxylate (R00472, EC 2.3.3.9). Catalysed by malate synthase: aceB_1 (JYK04_06655), aceB_2 (JYK04_07660).
- Pyruvate <=> Phosphoenolpyruvate. ATP + Pyruvate <=> ADP + Phosphoenolpyruvate (R00200, EC 2.7.1.40). Catalysed by pyruvate kinase: pyk_1 (JYK04_02649), pyk_2 (JYK04_05805).
- Phosphoenolpyruvate <=> Enolpyruvoyl-2-diphospho-5'-guanosine. Phosphoenolpyruvate + GTP <=> Enolpyruvoyl-2-diphospho-5'-guanosine + Diphosphate (R12646, EC 2.7.7.105). Catalysed by 2-phospho-L-lactate/phosphoenolpyruvate guanylyltransferase: cofC_3.
- Enolpyruvoyl-2-diphospho-5'-guanosine + 7,8-Didemethyl-8-hydroxy-5-deazariboflavin <=> Dehydro coenzyme F420-0. Enolpyruvoyl-2-diphospho-5'-guanosine + 7,8-Didemethyl-8-hydroxy-5-deazariboflavin <=> GMP + Dehydro coenzyme F420-0 (R12648, EC 2.7.8.28). Catalysed by LPPG:FO 2-phospho-L-lactate transferase: cofD.
- Dehydro coenzyme F420-0 <=> Coenzyme F420-0. Coenzyme F420-0 + FMN <=> Dehydro coenzyme F420-0 + Reduced FMN (R12720, EC 1.3.8.17). Catalysed by dehydro coenzyme F420 reductase / coenzyme F420-0:L-glutamate ligase / coenzyme F420-1:gamma-L-glutamate ligase: fbiB_1.
- Pyruvate <=> Acetyl-CoA. Pyruvate + CoA + NAD+ <=> Acetyl-CoA + CO2 + NADH + H+ (R00209, EC 1.2.1.104). Catalysed by pyruvate dehydrogenase E1 component: aceE_1 (JYK04_02866), aceE_2 (JYK04_03078); dihydrolipoyl dehydrogenase: pdhD (JYK04_02863), lpd (JYK04_06472); pyruvate dehydrogenase E2 component (dihydrolipoyllysine-residue acetyltransferase): dlaT (JYK04_02864).
- Succinate semialdehyde <=> Succinate. Succinate semialdehyde + NAD+ + H2O <=> Succinate + NADH + H+ (R00713, EC 1.2.1.16). Catalysed by succinate-semialdehyde dehydrogenase / glutarate-semialdehyde dehydrogenase: gabD2.
- Succinate semialdehyde <=> Succinate. Succinate semialdehyde + NADP+ + H2O <=> Succinate + NADPH + H+ (R00714, EC 1.2.1.16, 1.2.1.79). Catalysed by succinate-semialdehyde dehydrogenase / glutarate-semialdehyde dehydrogenase: gabD2.
- (S)-3-Hydroxybutanoyl-CoA <=> Acetoacetyl-CoA. (S)-3-Hydroxybutanoyl-CoA + NADP+ <=> Acetoacetyl-CoA + NADPH + H+ (R01976, EC 1.1.1.157). Catalysed by 3-hydroxybutyryl-CoA dehydrogenase: fadB2_1, paaH, JYK04_05762, hbd, fadB2_2, fadB2_3.
- Oxaloacetate <=> Phosphoenolpyruvate. GTP + Oxaloacetate <=> GDP + Phosphoenolpyruvate + CO2 (R00431, EC 4.1.1.32). Catalysed by phosphoenolpyruvate carboxykinase (GTP): pckG (JYK04_05343).
- Oxaloacetate <=> Phosphoenolpyruvate. ITP + Oxaloacetate <=> IDP + Phosphoenolpyruvate + CO2 (R00726, EC 4.1.1.32). Catalysed by phosphoenolpyruvate carboxykinase (GTP): pckG.
- Adipate semialdehyde <=> Adipate. Adipate semialdehyde + NADP+ + H2O <=> Adipate + NADPH + H+ (R05099, EC 1.2.1.4). Catalysed by NADP-dependent aldehyde dehydrogenase: aldH (JYK04_02543).
- L-Glutamate <=> L-Glutamine. 2 L-Glutamate + NADP+ <=> L-Glutamine + 2-Oxoglutarate + NADPH + H+ (R00114, EC 1.4.1.13). Catalysed by glutamate synthase (NADPH) large chain: gltB; glutamate synthase (NADPH) small chain: gltD_1, gltD_2.
- L-Glutamate <=> 2-Oxoglutarate. L-Glutamate + NAD+ + H2O <=> 2-Oxoglutarate + Ammonia + NADH + H+ (R00243, EC 1.4.1.2). Catalysed by glutamate dehydrogenase: gdhB (JYK04_03574).
- 2-Oxoglutarate <=> Succinyl-CoA. 2-Oxoglutarate + CoA + NAD+ <=> Succinyl-CoA + CO2 + NADH + H+ (R08549, EC 1.2.1.105). Catalysed by dihydrolipoyl dehydrogenase: pdhD, lpd; multifunctional 2-oxoglutarate metabolism enzyme: kgd (JYK04_05665).
- L-Glutamate <=> 4-Aminobutanoate. L-Glutamate <=> 4-Aminobutanoate + CO2 (R00261, EC 4.1.1.15). Catalysed by glutamate decarboxylase: gadA_1 (JYK04_00411), gadA_2 (JYK04_07764).
- 4-Aminobutanoate <=> Succinate semialdehyde. 4-Aminobutanoate + 2-Oxoglutarate <=> Succinate semialdehyde + L-Glutamate (R01648, EC 2.6.1.19). Catalysed by 4-aminobutyrate aminotransferase: argD_2 (JYK04_06715); 4-aminobutyrate aminotransferase / (S)-3-amino-2-methylpropionate transaminase / 5-aminovalerate transaminase: gabT.
- L-Glutamate <=> L-Glutamyl-tRNA(Glu). tRNA(Glu) + L-Glutamate + ATP <=> L-Glutamyl-tRNA(Glu) + Diphosphate + AMP (R05578, EC 6.1.1.17). Catalysed by glutamyl-tRNA synthetase: gltX (JYK04_05948).
- L-Glutamyl-tRNA(Glu) <=> (S)-4-Amino-5-oxopentanoate. L-Glutamyl-tRNA(Glu) + NADPH + H+ <=> (S)-4-Amino-5-oxopentanoate + tRNA(Glu) + NADP+ (R04109, EC 1.2.1.70). Catalysed by glutamyl-tRNA reductase: hemA (JYK04_04903).
- (S)-4-Amino-5-oxopentanoate <=> 5-Aminolevulinate. 5-Aminolevulinate <=> (S)-4-Amino-5-oxopentanoate (R02272, EC 5.4.3.8). Catalysed by glutamate-1-semialdehyde 2,1-aminomutase: hemL (JYK04_04955).
- 5-Aminolevulinate <=> Porphobilinogen. 2 5-Aminolevulinate <=> Porphobilinogen + 2 H2O (R00036, EC 4.2.1.24). Catalysed by porphobilinogen synthase: hemB (JYK04_04909).
- Porphobilinogen <=> Hydroxymethylbilane. 4 Porphobilinogen + H2O <=> Hydroxymethylbilane + 4 Ammonia (R00084, EC 2.5.1.61). Catalysed by hydroxymethylbilane synthase: hemC_1 (JYK04_00564), hemC_2 (JYK04_04904).
- Hydroxymethylbilane <=> Uroporphyrinogen III. Hydroxymethylbilane <=> Uroporphyrinogen III + H2O (R03165, EC 4.2.1.75). Catalysed by uroporphyrinogen-III synthase: JYK04_03550; uroporphyrinogen III methyltransferase / synthase: nasF (JYK04_04905).
- Uroporphyrinogen III <=> Precorrin 2. 2 S-Adenosyl-L-methionine + Uroporphyrinogen III <=> 2 S-Adenosyl-L-homocysteine + Precorrin 2 (R03194, EC 2.1.1.107). Catalysed by uroporphyrin-III C-methyltransferase / precorrin-2 dehydrogenase / sirohydrochlorin ferrochelatase: cysG (JYK04_02217); uroporphyrinogen III methyltransferase / synthase: nasF.
- Precorrin 2 <=> Sirohydrochlorin. Precorrin 2 + NAD+ <=> Sirohydrochlorin + NADH + H+ (R03947, EC 1.3.1.76). Catalysed by uroporphyrin-III C-methyltransferase / precorrin-2 dehydrogenase / sirohydrochlorin ferrochelatase: cysG.
- Isocitrate <=> Glyoxylate. Isocitrate <=> Succinate + Glyoxylate (R00479, EC 4.1.3.1). Catalysed by isocitrate/methylisocitrate lyase: icl1 (JYK04_07659).
- 3-Phospho-D-glycerate <=> 3-Phosphonooxypyruvate. 3-Phospho-D-glycerate + NAD+ <=> 3-Phosphonooxypyruvate + NADH + H+ (R01513, EC 1.1.1.95). Catalysed by D-3-phosphoglycerate dehydrogenase / 2-oxoglutarate reductase: serA (JYK04_05908).
